Serine and glycine biosynthesis in Homo sapiens
Subsystem of S1SBMLmodel (Benjamin-Reyes-S/MitoCore-curation-workflow), a genome-scale metabolic model of Homo sapiens. It holds 9 reactions and 5 genes.

reaction | equation | compartment | EC | gene rule | PMID
PSP L O-Phospho-L-serine + H2O --> L-Serine + Orthophosphate | H2O [cytosol] + O-Phospho-L-serine [cytosol] + 0.0381685 prot_pool pseudometabolite for unmeasured proteins [autoPACMEN] => Orthophosphate [cytosol] + L-Serine [cytosol] | several | 3.1.3.3 | PSPH | -
GHMT2r Tetrahydrofolate + L-Serine --> 5,10-Methylenetetrahydrofolate + Glycine + H2O | Tetrahydrofolate [cytosol] + L-Serine [cytosol] + 0.000487329 Pseudo-metabolite of protein ENSG00000176974 [sMOMENT] + 0.0258689 prot_pool pseudometabolite for unmeasured proteins [autoPACMEN] => H2O [cytosol] + Glycine [cytosol] + 5,10-Methylenetetrahydrofolate [cytosol] | several | 2.1.2.1 | SHMT1 | -
GHMT2r Tetrahydrofolate + L-Serine --> 5,10-Methylenetetrahydrofolate + Glycine + H2O | H2O [cytosol] + Glycine [cytosol] + 5,10-Methylenetetrahydrofolate [cytosol] + 0.000487329 Pseudo-metabolite of protein ENSG00000176974 [sMOMENT] + 0.0258689 prot_pool pseudometabolite for unmeasured proteins [autoPACMEN] => Tetrahydrofolate [cytosol] + L-Serine [cytosol] | several | 2.1.2.1 | SHMT1 | -
PGCD 3-Phospho-D-glycerate + NAD+ --> 3-Phosphonooxypyruvate + NADH + H+ | NAD [cytosol] + 3-Phospho-D-glycerate [cytosol] + 3.28526e-05 prot_pool pseudometabolite for unmeasured proteins [autoPACMEN] => H [cytosol] + NADH [cytosol] + 3-Phosphonooxypyruvate [cytosol] | several | 1.1.1.95 | PHGDH | -
PGCD 3-Phospho-D-glycerate + NAD+ --> 3-Phosphonooxypyruvate + NADH + H+ | H [cytosol] + NADH [cytosol] + 3-Phosphonooxypyruvate [cytosol] + 0.0272492 prot_pool pseudometabolite for unmeasured proteins [autoPACMEN] => NAD [cytosol] + 3-Phospho-D-glycerate [cytosol] | several | 1.1.1.95 | PHGDH | -
PSERT 3-Phosphonooxypyruvate + L-Glutamate --> O-Phospho-L-serine + 2-Oxoglutarate | L-Glutamate [cytosol] + 3-Phosphonooxypyruvate [cytosol] + 0.0178232 prot_pool pseudometabolite for unmeasured proteins [autoPACMEN] => 2-Oxoglutarate [cytosol] + O-Phospho-L-serine [cytosol] | several | 2.6.1.52 | PSAT1 | -
PSERT 3-Phosphonooxypyruvate + L-Glutamate --> O-Phospho-L-serine + 2-Oxoglutarate | 2-Oxoglutarate [cytosol] + O-Phospho-L-serine [cytosol] + 0.0178232 prot_pool pseudometabolite for unmeasured proteins [autoPACMEN] => L-Glutamate [cytosol] + 3-Phosphonooxypyruvate [cytosol] | several | 2.6.1.52 | PSAT1 | -
GHMT2rm Tetrahydrofolate + L-Serine --> 5,10-Methylenetetrahydrofolate + Glycine + H2O | Tetrahydrofolate [mitochondrion] + L-Serine [mitochondrion] + 0.000487329 Pseudo-metabolite of protein ENSG00000182199 [sMOMENT] + 0.027287 prot_pool pseudometabolite for unmeasured proteins [autoPACMEN] => H2O [mitochondrion] + Glycine [mitochondrion] + 5,10-Methylenetetrahydrofolate [mitochondrion] | several | 2.1.2.1 | SHMT2 | -
GHMT2rm Tetrahydrofolate + L-Serine --> 5,10-Methylenetetrahydrofolate + Glycine + H2O | H2O [mitochondrion] + Glycine [mitochondrion] + 5,10-Methylenetetrahydrofolate [mitochondrion] + 0.000487329 Pseudo-metabolite of protein ENSG00000182199 [sMOMENT] + 0.027287 prot_pool pseudometabolite for unmeasured proteins [autoPACMEN] => Tetrahydrofolate [mitochondrion] + L-Serine [mitochondrion] | several | 2.1.2.1 | SHMT2 | -